One subsystem of AGORA2 Escherichia coli MP021017 12, a genome-scale metabolic model of Escherichia coli MP021017 12, version 2.01: 4 reactions and 3 genes.

1. Dimethylallyltranstransferase, EC 2.5.1.1
   Dimethylallyl diphosphate + Isopentenyl diphosphate -> Geranyl diphosphate + Diphosphate  (cytosol)
   Genes: unknown gene and ECMP02101712_RS07525 and unknown gene and ECMP02101712_RS21150

2. Geranyltranstransferase, EC 2.5.1.10
   Geranyl diphosphate + Isopentenyl diphosphate -> Farnesyl diphosphate + Diphosphate  (cytosol)
   Genes: (ECMP02101712_RS21150 and unknown genes and ECMP02101712_RS07525) or ECMP02101712_RS21150

3. Farnesyltranstransferase, EC 2.5.1.29
   Farnesyl diphosphate + Isopentenyl diphosphate -> 2-trans,6-trans,10-trans-geranylgeranyl diphosphate(3-) + Diphosphate  (cytosol)
   Genes: ECMP02101712_RS07525

4. Farnesyltranstransferase (Trans, Trans, Cis-Geranylgeranyl Diphosphate-Generating), EC 2.5.1.-
   Farnesyl diphosphate + Isopentenyl diphosphate -> Diphosphate + trans,trans,cis-Geranylgeranyl diphosphate  (cytosol)
   Genes: ECMP02101712_RS22025

Genes: ECMP02101712_RS07525, ECMP02101712_RS21150, ECMP02101712_RS22025

Subsystem: Cholesterol metabolism